Pathway: Mannose type O-glycan biosynthesis - Mycobacterium sp. JLS
KEGG pathway mjl00515
Organism: Mycobacterium sp. JLS (Prokaryotes > Bacteria > Actinomycetota > Mycobacterium)
The steps and any description are KEGG's general ones. This genome's genes are matched to them by orthology.
Class: Metabolism > Glycan biosynthesis and metabolism

Biosynthesis of mammalian O-mannosyl glycans is initiated by the transfer of mannose from mannose-P-Dol to serine or threonine residue, followed by extensions with N-acetylglucosamine (GlcNAc) and galactose (Gal) to generate core M1, M2 and M3 glycans. Core M1 and M2 glycans can then be further attached by fucose residues, sialic acid terminals and sulfatded glucuroinc acid terminals. Core M3 glycan is involved in the synthesis of alpha-dystroglycan, a heavily glycosylated protein found in muscle and brain tissues. Core M3 glycan contains a tandem repeat of ribitol 5-phosphate (Rbo5P) and -alpha3-GlcA-beta3-Xyl- repeating structures. Defects of genes encoding core glycans and modified core M3 glycans are associated with various congenital diseases, such as muscular dystrophies caused by reduced O-mannosylation of alpha-dystroglycan in skeletal muscles.

## Reactions
* Dolichyl phosphate D-mannose + [Protein]-L-serine => (Man)1 (Ser/Thr)1. Dolichyl phosphate D-mannose + [Protein]-L-serine <=> Dolichyl phosphate + G13027 (R07620, EC 2.4.1.109). Catalysed by dolichyl-phosphate-mannose-protein mannosyltransferase: Mjls_4653.
